Reactions with no subsystem in Elusimicrobium minutum Pei191 (part 1 of 3)
Subsystem of Elusimicrobium_minutum_Pei191_SEED_model (yw595/SEED), a genome-scale metabolic model of Elusimicrobium minutum Pei191. It holds 448 reactions and 136 genes.

1. NADPH Quinone Reductase (Ubiquinone-8), EC 1.6.99.6
   NADPH + H+ + Ubiquinone-8 -> NADP + Ubiquinol-8  (cytosol)
   Genes: peg.1181

2. PIt8, EC 2.A.58.-.-
   Phosphate [extracellular] + 3 Na+_Na [extracellular] <-> Phosphate [cytosol] + 3 Na+_Na [cytosol]
   Genes: peg.488

3. glycine reversible transport via sodium symport
   Glycine [extracellular] + Na+_Na [extracellular] <-> Glycine [cytosol] + Na+_Na [cytosol]
   Genes: peg.700

4. Gly-Try aminopeptidase, EC 3.4.11.2
   H2O + Gly-Tyr <-> Glycine + L-Tyrosine  (cytosol)
   Genes: (peg.1456) or (peg.762 and peg.763)

5. Gly-Phe aminopeptidase, EC 3.4.11.2
   H2O + Gly-Phe <-> Glycine + L-Phenylalanine  (cytosol)
   Genes: (peg.1456) or (peg.762 and peg.763)

6. aminopeptidase, EC 3.4.13.18
   H2O + gly-asp-L <-> Glycine + L-Aspartate  (cytosol)
   Genes: (peg.1456) or (peg.762 and peg.763)

7. Gly-Leu aminopeptidase, EC 3.4.11.2
   H2O + Gly-Leu <-> Glycine + L-Leucine  (cytosol)
   Genes: (peg.1456) or (peg.762 and peg.763)

8. aminopeptidase, EC 3.4.13.18
   H2O + Gly-Met <-> Glycine + L-Methionine  (cytosol)
   Genes: (peg.1456) or (peg.762 and peg.763)

9. Gly-Cys aminopeptidase, EC 3.4.11.2
   H2O + Gly-Cys <-> Glycine + L-Cysteine  (cytosol)
   Genes: (peg.1456) or (peg.762 and peg.763)

10. aminopeptidase
   H2O + gly-glu-L <-> L-Glutamate + Glycine  (cytosol)
   Genes: (peg.1456) or (peg.762 and peg.763)

11. L-Phenylalanine:2-oxoglutarate aminotransferase, EC 2.6.1.1, 2.6.1.9
   2-Oxoglutarate + L-Phenylalanine <-> L-Glutamate + Phenylpyruvate  (cytosol)
   Genes: peg.743

12. aminopeptidase
   H2O + ala-L-glu-L <-> L-Glutamate + L-Alanine  (cytosol)
   Genes: (peg.1456) or (peg.762 and peg.763)

13. 4-Hydroxy-L-glutamate:2-oxoglutarate aminotransferase, EC 2.6.1.23
   2-Oxoglutarate + 4-Hydroxy-L-glutamate <-> L-Glutamate + 4-Hydroxy-2-oxoglutarate  (cytosol)
   Genes: peg.433

14. 4-aminobutyrate/glutamate antiport
   L-Glutamate [extracellular] + GABA [cytosol] <-> L-Glutamate [cytosol] + GABA [extracellular]
   Genes: peg.739

15. L-Tyrosine:2-oxoglutarate aminotransferase, EC 2.6.1.1, 2.6.1.9
   2-Oxoglutarate + L-Tyrosine <-> L-Glutamate + p-hydroxyphenylpyruvate  (cytosol)
   Genes: peg.743

16. 10-Formyltetrahydrofolate:L-glutamate ligase (ADP-forming), EC 6.3.2.12
   ATP + L-Glutamate + 10-Formyltetrahydrofolate -> ADP + Phosphate + H+ + 10-Formyl-THF-L-glutamate  (cytosol)
   Genes: peg.1145

17. Biomass
   34.7965 H2O + 40.1701 ATP + 0.00555081 NAD + 0.00555081 NADP + 0.00555081 CoA + 0.00555081 FAD + 0.00555081 Pyridoxal phosphate + 0.00555081 S-Adenosyl-L-methionine + 0.256013 L-Glutamate + 0.00555081 Mn2+ + 0.595803 Glycine + 0.00555081 Zn2+ + 0.500058 L-Alanine + 0.209101 GTP + 0.333546 L-Lysine + 0.234679 L-Aspartate + 0.00555081 Sulfate + 0.288275 L-Arginine + 0.129877 CTP + 0.256013 L-Glutamine + 0.209702 L-Serine + 0.00555081 TPP + 0.00555081 Cu2+ + 0.149341 L-Methionine + 0.140267 UTP + 0.00555081 Ca2+ + 0.0551573 L-Tryptophan + 0.180562 L-Phenylalanine + 0.134251 L-Tyrosine + 0.0889802 L-Cysteine + 0.00555081 Tetrahydrofolate + 0.00555081 Cl- + 0.438657 L-Leucine + 0.0141086 dATP + 0.00555081 Putrescine + 0.0926226 L-Histidine + 0.215426 L-Proline + 0.234679 L-Asparagine + 0.00555081 Co2+ + 0.411598 L-Valine + 0.246647 L-Threonine + 0.00555081 10-Formyltetrahydrofolate + 0.00555081 K+ + 0.00555081 Riboflavin + 0.00938697 dGTP + 0.00555081 Mg_Mg + 0.00555081 Spermidine + 0.282551 L-Isoleucine + 0.00555081 5-Methyltetrahydrofolate + 0.00938697 dCTP + 0.0141086 TTP + 0.0290879 Bactoprenyl diphosphate + 0.00555081 Fe2+ + 0.00555081 fe3 + 0.00555081 ACP + 0.0290879 core oligosaccharide lipid A + 0.010648 phosphatidylethanolamine dioctadecanoyl + 0.010648 Phosphatidylglycerol dioctadecanoyl + 0.0290879 Peptidoglycan polymer (n subunits) + 0.010648 Diisoheptadecanoylphosphatidylethanolamine + 0.010648 Dianteisoheptadecanoylphosphatidylethanolamine + 0.010648 Diisoheptadecanoylphosphatidylglycerol + 0.010648 Dianteisoheptadecanoylphosphatidylglycerol + 0.010648 Stearoylcardiolipin (B. subtilis) + 0.010648 Isoheptadecanoylcardiolipin (B. subtilis) + 0.010648 Anteisoheptadecanoylcardiolipin (B. subtilis) + Protein biosynthesis + DNA replication + RNA transcription -> 40 ADP + 39.9944 Phosphate + 0.602392 PPi + 40 H+ + Biomass + 0.00555081 apo-ACP + 0.0290879 Peptidoglycan polymer (n-1 subunits)  (cytosol)
   Genes: UNIVERSAL

18. [Acyl-carrier-protein] 4'-pantetheine-phosphohydrolase, EC 3.1.4.14
   H2O + ACP <-> Phosphopantetheine + apo-ACP  (cytosol)
   Genes: GAPFILLING

19. Peptidoglycan subunit synthesis
   Undecaprenyl-diphospho-N-acetylmuramoyl--N-acetylglucosamine-L-ala-D-glu-meso-2-6-diaminopimeloyl-D-ala-D-ala + Peptidoglycan polymer (n-1 subunits) <-> Bactoprenyl diphosphate + Peptidoglycan polymer (n subunits)  (cytosol)
   Genes: (peg.169) or (peg.881)

20. L-Ornithine:2-oxo-acid aminotransferase, EC 2.6.1.13
   2-Oxoglutarate + Ornithine <-> L-Glutamate + L-Glutamate5-semialdehyde  (cytosol)
   Genes: GAPFILLING

21. L-Leucine:2-oxoglutarate aminotransferase, EC 2.6.1.6
   2-Oxoglutarate + L-Leucine <-> L-Glutamate + 4MOP  (cytosol)
   Genes: GAPFILLING

22. L-Isoleucine:2-oxoglutarate aminotransferase, EC 2.6.1.42
   2-Oxoglutarate + L-Isoleucine <-> L-Glutamate + 3MOP  (cytosol)
   Genes: GAPFILLING

23. Acetyl-L,L-diaminopimelate aminotransferase, EC 2.6.1.-
   2-Oxoglutarate + N-acetyl-LL-2,6-diaminopimelate <-> L-Glutamate + L-2-Acetamido-6-oxopimelate  (cytosol)
   Genes: GAPFILLING

24. Acetyl-CoA:L-2,3,4,5-tetrahydrodipicolinate N2-acetyltransferase, EC 2.3.1.89
   H2O + Acetyl-CoA + tetrahydrodipicolinate <-> CoA + L-2-Acetamido-6-oxopimelate  (cytosol)
   Genes: GAPFILLING

25. rxn07434, EC 1.2.4.4
   TPP + H+ + 3MOP -> CO2 + 2-Methyl-1-hydroxybutyl-TPP  (cytosol)
   Genes: GAPFILLING

26. rxn07435, EC 1.2.4.4
   Lipoamide + 2-Methyl-1-hydroxybutyl-TPP <-> TPP + S-(2-Methylbutanoyl)-dihydrolipoamide-E  (cytosol)
   Genes: GAPFILLING

27. (S)-2-methylbutanoyl-CoA:enzyme N6-(dihydrolipoyl)lysine, EC 2.3.1.168
   Dihydrolipoamide + 2-Methylbutyryl-CoA <-> CoA + S-(2-Methylbutanoyl)-dihydrolipoamide-E  (cytosol)
   Genes: GAPFILLING

28. 4-Methyl-2-oxopentanoate:NAD+ oxidoreductase, EC 1.2.1.25
   NAD + CoA + 4MOP <-> NADH + CO2 + Isovaleryl-CoA  (cytosol)
   Genes: GAPFILLING

29. 3-methylbutanoyl-CoA:[acyl-carrier-protein] transferase, EC 2.3.1.0
   Isovaleryl-CoA + ACP <-> CoA + isovaleryl-ACP  (cytosol)
   Genes: INITIALGAPFILLING

30. 3-methylbutanoyl-ACP:malonyl-[acyl-carrier-protein] C-acyltransferase (decarboxylating), EC 2.3.1.0
   H+ + Malonyl-acyl-carrierprotein- + isovaleryl-ACP -> CO2 + ACP + 5-methyl-3-oxo-hexanoyl-ACP  (cytosol)
   Genes: INITIALGAPFILLING

31. 2-methylbutanoyl-CoA:[acyl-carrier-protein] transferase, EC 2.3.1.0
   2-Methylbutyryl-CoA + ACP <-> CoA + 2-methylbutyryl-ACP  (cytosol)
   Genes: INITIALGAPFILLING

32. 4-methyl-3-oxo-hexanoyl-ACP:malonyl-[acyl-carrier-protein] C-acyltransferase (decarboxylating), EC 2.3.1.0
   H+ + Malonyl-acyl-carrierprotein- + 2-methylbutyryl-ACP -> CO2 + ACP + 4-methyl-3-oxo-hexanoyl-ACP  (cytosol)
   Genes: INITIALGAPFILLING

33. 14-methyl-hexa-decanoyl-ACP:[acyl-carrier-protein] transferase, EC 2.3.1.0
   CoA + 14-methyl-hexa-decanoyl-ACP <-> fa12coa + ACP  (cytosol)
   Genes: INITIALGAPFILLING

34. anteisoheptadecanoyl-1-acylglycerol-3-phosphate O-acyltransferase, EC 2.3.1.51
   fa12coa + 1-anteisoheptadecanoyl-sn-glycerol 3-phosphate -> CoA + 1,2-dianteisoheptadecanoyl-sn-glycerol 3-phosphate  (cytosol)
   Genes: peg.563

35. anteisoheptadecanoyl-phosphatidate cytidylyltransferase, EC 2.7.7.41
   CTP + 1,2-dianteisoheptadecanoyl-sn-glycerol 3-phosphate <-> PPi + CDP-1,2-dianteisoheptadecanoylglycerol  (cytosol)
   Genes: peg.720

36. anteisoheptadecanoyl-CDPdiacylglycerol-serine O-phosphatidyltransferase, EC 2.7.8.8
   L-Serine + CDP-1,2-dianteisoheptadecanoylglycerol -> CMP + H+ + Dianteisoheptadecanoylphosphatidylserine  (cytosol)
   Genes: peg.121

37. anteisoheptadecanoyl-phosphatidylserine decarboxylase, EC 4.1.1.65
   2 H+ + Dianteisoheptadecanoylphosphatidylserine <-> CO2 + Dianteisoheptadecanoylphosphatidylethanolamine  (cytosol)
   Genes: peg.120

38. anteisoheptadecanoyl-CDPdiacylglycerol:sn-glycerol-3-phosphate 3-phosphatidyltransferase, EC 2.7.8.5
   Glycerol-3-phosphate + CDP-1,2-dianteisoheptadecanoylglycerol <-> CMP + Dianteisoheptadecanoylphosphatidylglycerophosphate  (cytosol)
   Genes: peg.454

39. anteisoheptadecanoyl-Phosphatidylglycerophosphate phosphohydrolase, EC 3.1.3.27
   H2O + Dianteisoheptadecanoylphosphatidylglycerophosphate -> Phosphate + H+ + Dianteisoheptadecanoylphosphatidylglycerol  (cytosol)
   Genes: peg.455

40. anteisoheptadecanoyl-cardiolipin synthase
   2 Dianteisoheptadecanoylphosphatidylglycerol <-> Glycerol + Anteisoheptadecanoylcardiolipin (B. subtilis)  (cytosol)
   Genes: (peg.344) or (peg.504) or (peg.890)

41. Glycerophosphodiester phosphodiesterase (Glycerophosphoglycerol), EC 3.1.4.46
   H2O + Glycerophosphoglycerol <-> Glycerol-3-phosphate + Glycerol  (cytosol)
   Genes: peg.265

42. glycerol-3-phosphate acyltransferase (C14:1), EC 2.3.1.15
   Glycerol-3-phosphate + Tetradecenoyl-ACP -> ACP + 1-tetradec-7-enoyl-sn-glycerol 3-phosphate  (cytosol)
   Genes: peg.1164 and peg.686

43. 15-methyl-hexa-decanoyl-ACP:[acyl-carrier-protein] transferase, EC 2.3.1.0
   CoA + 15-methyl-hexa-decanoyl-ACP <-> fa11coa + ACP  (cytosol)
   Genes: INITIALGAPFILLING

44. isoheptadecanoyl-1-acylglycerol-3-phosphate O-acyltransferase, EC 2.3.1.51
   fa11coa + 1-isoheptadecanoyl-sn-glycerol 3-phosphate -> CoA + 1,2-diisoheptadecanoyl-sn-glycerol 3-phosphate  (cytosol)
   Genes: peg.563

45. isoheptadecanoyl-phosphatidate cytidylyltransferase, EC 2.7.7.41
   CTP + 1,2-diisoheptadecanoyl-sn-glycerol 3-phosphate <-> PPi + CDP-1,2-diisoheptadecanoylglycerol  (cytosol)
   Genes: peg.720

46. isoheptadecanoyl-CDPdiacylglycerol:sn-glycerol-3-phosphate 3-phosphatidyltransferase, EC 2.7.8.5
   Glycerol-3-phosphate + CDP-1,2-diisoheptadecanoylglycerol <-> CMP + Diisoheptadecanoylphosphatidylglycerophosphate  (cytosol)
   Genes: peg.454

47. isoheptadecanoyl-Phosphatidylglycerophosphate phosphohydrolase, EC 3.1.3.27
   H2O + Diisoheptadecanoylphosphatidylglycerophosphate -> Phosphate + H+ + Diisoheptadecanoylphosphatidylglycerol  (cytosol)
   Genes: peg.455

48. isoheptadecanoyl-cardiolipin synthase
   2 Diisoheptadecanoylphosphatidylglycerol <-> Glycerol + Isoheptadecanoylcardiolipin (B. subtilis)  (cytosol)
   Genes: (peg.344) or (peg.504) or (peg.890)

49. isohexadecanoyl-cardiolipin synthase
   2 Diisohexadecanoylphosphatidylglycerol <-> Glycerol + Isohexadecanoylcardiolipin (B. subtilis)  (cytosol)
   Genes: (peg.344) or (peg.504) or (peg.890)

50. anteisopentadecanoyl-cardiolipin synthase
   2 Dianteisopentadecanoylphosphatidylglycerol <-> Glycerol + Anteisopentadecanoylcardiolipin (B. subtilis)  (cytosol)
   Genes: (peg.344) or (peg.504) or (peg.890)

51. isopentadecanoyl-cardiolipin synthase
   2 Diisopentadecanoylphosphatidylglycerol <-> Glycerol + Isopentadecanoylcardiolipin (B. subtilis)  (cytosol)
   Genes: (peg.344) or (peg.504) or (peg.890)

52. stearoyl-cardiolipin synthase
   2 Phosphatidylglycerol dioctadecanoyl <-> Glycerol + Stearoylcardiolipin (B. subtilis)  (cytosol)
   Genes: (peg.344) or (peg.504) or (peg.890)

53. isotetradecanoyl-cardiolipin synthase
   2 Diisotetradecanoylphosphatidylglycerol <-> Glycerol + Isotetradecanoylcardiolipin (B. subtilis)  (cytosol)
   Genes: (peg.344) or (peg.504) or (peg.890)

54. myristoyl-cardiolipin synthase
   2 Phosphatidylglycerol ditetradecanoyl <-> Glycerol + Myristoylcardiolipin (B. subtilis)  (cytosol)
   Genes: (peg.344) or (peg.504) or (peg.890)

55. palmitoyl-cardiolipin synthase
   2 Phosphatidylglycerol dihexadecanoyl <-> Glycerol + Palmitoylcardiolipin (B. subtilis)  (cytosol)
   Genes: (peg.344) or (peg.504) or (peg.890)

56. isoheptadecanoyl-CDPdiacylglycerol-serine O-phosphatidyltransferase, EC 2.7.8.8
   L-Serine + CDP-1,2-diisoheptadecanoylglycerol -> CMP + H+ + Diisoheptadecanoylphosphatidylserine  (cytosol)
   Genes: peg.121

57. isoheptadecanoyl-phosphatidylserine decarboxylase, EC 4.1.1.65
   2 H+ + Diisoheptadecanoylphosphatidylserine <-> CO2 + Diisoheptadecanoylphosphatidylethanolamine  (cytosol)
   Genes: peg.120

58. isoheptadecanoyl-glycerol-3-phosphate O-acyltransferase, EC 2.3.1.15
   Glycerol-3-phosphate + fa11coa -> CoA + 1-isoheptadecanoyl-sn-glycerol 3-phosphate  (cytosol)
   Genes: peg.1164 and peg.686

59. acetyl-CoA:[acyl-carrier-protein] S-acetyltransferase, EC 2.3.1.180
   Acetyl-CoA + ACP <-> CoA + Acetyl-ACP  (cytosol)
   Genes: GAPFILLING

60. fatty acyl-ACP synthase (n-C8:0ACP), mitochondrial, lumped reaction
   6 NADPH + 9 H+ + 3 Malonyl-acyl-carrierprotein- + Acetyl-ACP -> 3 H2O + 6 NADP + 3 CO2 + Octanoyl-ACP + 3 ACP  (cytosol)
   Genes: GAPFILLING

61. Octanoyl-[acyl-carrier protein]:malonyl-[acyl-carrier-protein], EC 2.3.1.41
   H+ + Octanoyl-ACP + Malonyl-acyl-carrierprotein- -> CO2 + 3-oxodecanoyl-acp + ACP  (cytosol)
   Genes: GAPFILLING

62. malonyl-ACP:[acyl-carrier-protein] transferase, EC 2.3.1.39
   Malonyl-CoA + ACP <-> CoA + Malonyl-acyl-carrierprotein-  (cytosol)
   Genes: GAPFILLING

63. 4-methyl-hexanoyl-ACP:malonyl-[acyl-carrier-protein] C-acyltransferase (decarboxylating), EC 2.3.1.0
   H+ + Malonyl-acyl-carrierprotein- + 4-methyl-hexanoyl-ACP -> CO2 + ACP + 6-methyl-3-oxo-octanoyl-ACP  (cytosol)
   Genes: INITIALGAPFILLING

64. 6-methyl-3-oxo-octanoyl-ACP:NADP+ oxidoreductase, EC 1.1.1.0
   NADPH + H+ + 6-methyl-3-oxo-octanoyl-ACP <-> NADP + 6-methyl-3-hydroxy-octanoyl-ACP  (cytosol)
   Genes: (peg.315) or (peg.687)

65. 6-methyl-3-hydroxy-octanoyl-ACP hydro-lyase, EC 4.2.1.0
   6-methyl-3-hydroxy-octanoyl-ACP <-> H2O + 6-methyl-trans-oct-2-enoyl-ACP  (cytosol)
   Genes: peg.80

66. 6-methyl-trans-oct-2-enoyl-ACP:NADP+ oxidoreductase (A-specific), EC 1.3.1.0
   NADPH + H+ + 6-methyl-trans-oct-2-enoyl-ACP -> NADP + 6-methyl-octanoyl-ACP  (cytosol)
   Genes: GAPFILLING

67. 6-methyl-octanoyl-ACP:malonyl-[acyl-carrier-protein] C-acyltransferase (decarboxylating), EC 2.3.1.0
   H+ + Malonyl-acyl-carrierprotein- + 6-methyl-octanoyl-ACP -> CO2 + ACP + 8-methyl-3-oxo-decanoyl-ACP  (cytosol)
   Genes: INITIALGAPFILLING

68. 8-methyl-3-oxo-decanoyl-ACP:NADP+ oxidoreductase, EC 1.1.1.0
   NADPH + H+ + 8-methyl-3-oxo-decanoyl-ACP <-> NADP + 8-methyl-3-hydroxy-decanoyl-ACP  (cytosol)
   Genes: (peg.315) or (peg.687)

69. 8-methyl-3-hydroxy-decanoyl-ACP hydro-lyase, EC 4.2.1.0
   8-methyl-3-hydroxy-decanoyl-ACP <-> H2O + 8-methyl-trans-dec-2-enoyl-ACP  (cytosol)
   Genes: peg.80

70. 8-methyl-trans-dec-2-enoyl-ACP:NAD+ oxidoreductase (A-specific), EC 1.3.1.0
   NADH + H+ + 8-methyl-trans-dec-2-enoyl-ACP -> NAD + 8-methyl-decanoyl-ACP  (cytosol)
   Genes: GAPFILLING

71. 8-methyl-decanoyl-ACP:malonyl-[acyl-carrier-protein] C-acyltransferase (decarboxylating), EC 2.3.1.0
   H+ + Malonyl-acyl-carrierprotein- + 8-methyl-decanoyl-ACP -> CO2 + ACP + 10-methyl-3-oxo-dodecanoyl-ACP  (cytosol)
   Genes: INITIALGAPFILLING

72. 10-methyl-3-oxo-dodecanoyl-ACP:NADP+ oxidoreductase, EC 1.1.1.0
   NADPH + H+ + 10-methyl-3-oxo-dodecanoyl-ACP <-> NADP + 10-methyl-3-hydroxy-dodecanoyl-ACP  (cytosol)
   Genes: (peg.315) or (peg.687)

73. 10-methyl-3-hydroxy-dodecanoyl-ACP hydro-lyase, EC 4.2.1.0
   10-methyl-3-hydroxy-dodecanoyl-ACP <-> H2O + 10-methyl-trans-dodec-2-enoyl-ACP  (cytosol)
   Genes: peg.80

74. 10-methyl-trans-dodec-2-enoyl-ACP:NAD+ oxidoreductase (A-specific), EC 1.3.1.0
   NADH + H+ + 10-methyl-trans-dodec-2-enoyl-ACP -> NAD + 10-methyl-dodecanoyl-ACP  (cytosol)
   Genes: GAPFILLING

75. 10-methyl-dodecanoyl-ACP:malonyl-[acyl-carrier-protein] C-acyltransferase (decarboxylating), EC 2.3.1.0
   H+ + Malonyl-acyl-carrierprotein- + 10-methyl-dodecanoyl-ACP -> CO2 + ACP + 12-methyl-3-oxo-tetra-decanoyl-ACP  (cytosol)
   Genes: INITIALGAPFILLING

76. 12-methyl-3-oxo-tetra-decanoyl-ACP:NADP+ oxidoreductase, EC 1.1.1.0
   NADPH + H+ + 12-methyl-3-oxo-tetra-decanoyl-ACP <-> NADP + 12-methyl-3-hydroxy-tetra-decanoyl-ACP  (cytosol)
   Genes: (peg.315) or (peg.687)

77. 12-methyl-3-hydroxy-tetra-decanoyl-ACP hydro-lyase, EC 4.2.1.0
   12-methyl-3-hydroxy-tetra-decanoyl-ACP <-> H2O + 12-methyl-trans-tetra-dec-2-enoyl-ACP  (cytosol)
   Genes: peg.80

78. 12-methyl-trans-tetra-dec-2-enoyl-ACP:NAD+ oxidoreductase (A-specific), EC 1.3.1.0
   NADH + H+ + 12-methyl-trans-tetra-dec-2-enoyl-ACP -> NAD + 12-methyl-tetra-decanoyl-ACP  (cytosol)
   Genes: GAPFILLING

79. 12-methyl-tetra-decanoyl-ACP:malonyl-[acyl-carrier-protein] C-acyltransferase (decarboxylating), EC 2.3.1.0
   H+ + Malonyl-acyl-carrierprotein- + 12-methyl-tetra-decanoyl-ACP -> CO2 + ACP + 14-methyl-3-oxo-hexa-decanoyl-ACP  (cytosol)
   Genes: INITIALGAPFILLING

80. 14-methyl-3-oxo-hexa-decanoyl-ACP:NADP+ oxidoreductase, EC 1.1.1.0
   NADPH + H+ + 14-methyl-3-oxo-hexa-decanoyl-ACP <-> NADP + 14-methyl-3-hydroxy-hexa-decanoyl-ACP  (cytosol)
   Genes: (peg.315) or (peg.687)

81. 14-methyl-3-hydroxy-hexa-decanoyl-ACP hydro-lyase, EC 4.2.1.0
   14-methyl-3-hydroxy-hexa-decanoyl-ACP <-> H2O + 14-methyl-trans-hexa-dec-2-enoyl-ACP  (cytosol)
   Genes: peg.80

82. 14-methyl-trans-hexa-dec-2-enoyl-ACP:NADP+ oxidoreductase (A-specific), EC 1.3.1.0
   NADPH + H+ + 14-methyl-trans-hexa-dec-2-enoyl-ACP -> NADP + 14-methyl-hexa-decanoyl-ACP  (cytosol)
   Genes: GAPFILLING

83. 5-methyl-hexanoyl-ACP:malonyl-[acyl-carrier-protein] C-acyltransferase (decarboxylating), EC 2.3.1.0
   H+ + Malonyl-acyl-carrierprotein- + 5-methyl-hexanoyl-ACP -> CO2 + ACP + 7-methyl-3-oxo-octanoyl-ACP  (cytosol)
   Genes: INITIALGAPFILLING

84. 7-methyl-3-oxo-octanoyl-ACP:NADP+ oxidoreductase, EC 1.1.1.0
   NADPH + H+ + 7-methyl-3-oxo-octanoyl-ACP <-> NADP + 7-methyl-3-hydroxy-octanoyl-ACP  (cytosol)
   Genes: (peg.315) or (peg.687)

85. 7-methyl-3-hydroxy-octanoyl-ACP hydro-lyase, EC 4.2.1.0
   7-methyl-3-hydroxy-octanoyl-ACP <-> H2O + 7-methyl-trans-oct-2-enoyl-ACP  (cytosol)
   Genes: peg.80

86. 7-methyl-trans-oct-2-enoyl-ACP:NADP+ oxidoreductase (A-specific), EC 1.3.1.0
   NADPH + H+ + 7-methyl-trans-oct-2-enoyl-ACP -> NADP + 7-methyl-octanoyl-ACP  (cytosol)
   Genes: GAPFILLING

87. 7-methyl-octanoyl-ACP:malonyl-[acyl-carrier-protein] C-acyltransferase (decarboxylating), EC 2.3.1.0
   H+ + Malonyl-acyl-carrierprotein- + 7-methyl-octanoyl-ACP -> CO2 + ACP + 9-methyl-3-oxo-decanoyl-ACP  (cytosol)
   Genes: INITIALGAPFILLING

88. 9-methyl-3-oxo-decanoyl-ACP:NADP+ oxidoreductase, EC 1.1.1.0
   NADPH + H+ + 9-methyl-3-oxo-decanoyl-ACP <-> NADP + 9-methyl-3-hydroxy-decanoyl-ACP  (cytosol)
   Genes: (peg.315) or (peg.687)

89. 9-methyl-3-hydroxy-decanoyl-ACP hydro-lyase, EC 4.2.1.0
   9-methyl-3-hydroxy-decanoyl-ACP <-> H2O + 9-methyl-trans-dec-2-enoyl-ACP  (cytosol)
   Genes: peg.80

90. 9-methyl-trans-dec-2-enoyl-ACP:NAD+ oxidoreductase (A-specific), EC 1.3.1.0
   NADH + H+ + 9-methyl-trans-dec-2-enoyl-ACP -> NAD + 9-methyl-decanoyl-ACP  (cytosol)
   Genes: GAPFILLING

91. 9-methyl-decanoyl-ACP:malonyl-[acyl-carrier-protein] C-acyltransferase (decarboxylating), EC 2.3.1.0
   H+ + Malonyl-acyl-carrierprotein- + 9-methyl-decanoyl-ACP -> CO2 + ACP + 11-methyl-3-oxo-dodecanoyl-ACP  (cytosol)
   Genes: INITIALGAPFILLING

92. 11-methyl-3-oxo-dodecanoyl-ACP:NADP+ oxidoreductase, EC 1.1.1.0
   NADPH + H+ + 11-methyl-3-oxo-dodecanoyl-ACP <-> NADP + 11-methyl-3-hydroxy-dodecanoyl-ACP  (cytosol)
   Genes: (peg.315) or (peg.687)

93. 11-methyl-3-hydroxy-dodecanoyl-ACP hydro-lyase, EC 4.2.1.0
   11-methyl-3-hydroxy-dodecanoyl-ACP <-> H2O + 11-methyl-trans-dodec-2-enoyl-ACP  (cytosol)
   Genes: peg.80

94. 11-methyl-trans-dodec-2-enoyl-ACP:NADP+ oxidoreductase (A-specific), EC 1.3.1.0
   NADPH + H+ + 11-methyl-trans-dodec-2-enoyl-ACP -> NADP + 11-methyl-dodecanoyl-ACP  (cytosol)
   Genes: GAPFILLING

95. 11-methyl-dodecanoyl-ACP:malonyl-[acyl-carrier-protein] C-acyltransferase (decarboxylating), EC 2.3.1.0
   H+ + Malonyl-acyl-carrierprotein- + 11-methyl-dodecanoyl-ACP -> CO2 + ACP + 13-methyl-3-oxo-tetra-decanoyl-ACP  (cytosol)
   Genes: INITIALGAPFILLING

96. 13-methyl-3-oxo-tetra-decanoyl-ACP:NADP+ oxidoreductase, EC 1.1.1.0
   NADPH + H+ + 13-methyl-3-oxo-tetra-decanoyl-ACP <-> NADP + 13-methyl-3-hydroxy-tetra-decanoyl-ACP  (cytosol)
   Genes: (peg.315) or (peg.687)

97. 13-methyl-3-hydroxy-tetra-decanoyl-ACP hydro-lyase, EC 4.2.1.0
   13-methyl-3-hydroxy-tetra-decanoyl-ACP <-> H2O + 13-methyl-trans-tetra-dec-2-enoyl-ACP  (cytosol)
   Genes: peg.80

98. 13-methyl-trans-tetra-dec-2-enoyl-ACP:NAD+ oxidoreductase (A-specific), EC 1.3.1.0
   NADH + H+ + 13-methyl-trans-tetra-dec-2-enoyl-ACP -> NAD + 13-methyl-tetra-decanoyl-ACP  (cytosol)
   Genes: GAPFILLING

99. 13-methyl-tetra-decanoyl-ACP:malonyl-[acyl-carrier-protein] C-acyltransferase (decarboxylating), EC 2.3.1.0
   H+ + Malonyl-acyl-carrierprotein- + 13-methyl-tetra-decanoyl-ACP -> CO2 + ACP + 15-methyl-3-oxo-hexa-decanoyl-ACP  (cytosol)
   Genes: INITIALGAPFILLING

100. 15-methyl-3-oxo-hexa-decanoyl-ACP:NADP+ oxidoreductase, EC 1.1.1.0
   NADPH + H+ + 15-methyl-3-oxo-hexa-decanoyl-ACP <-> NADP + 15-methyl-3-hydroxy-hexa-decanoyl-ACP  (cytosol)
   Genes: (peg.315) or (peg.687)

101. 15-methyl-3-hydroxy-hexa-decanoyl-ACP hydro-lyase, EC 4.2.1.0
   15-methyl-3-hydroxy-hexa-decanoyl-ACP <-> H2O + 15-methyl-trans-hexa-dec-2-enoyl-ACP  (cytosol)
   Genes: peg.80

102. 15-methyl-trans-hexa-dec-2-enoyl-ACP:NAD+ oxidoreductase (A-specific), EC 1.3.1.0
   NADH + H+ + 15-methyl-trans-hexa-dec-2-enoyl-ACP -> NAD + 15-methyl-hexa-decanoyl-ACP  (cytosol)
   Genes: GAPFILLING

103. dodecanoyl-[acyl-carrier-protein]:malonyl-[acyl-carrier-protein], EC 2.3.1.41
   H+ + Dodecanoyl-ACP + Malonyl-acyl-carrierprotein- -> CO2 + 3-oxotetradecanoyl-acp + ACP  (cytosol)
   Genes: GAPFILLING

104. Decanoyl-[acyl-carrier protein]:malonyl-[acyl-carrier-protein], EC 2.3.1.41
   H+ + Decanoyl-ACP + Malonyl-acyl-carrierprotein- -> CO2 + 3-oxododecanoyl-acp + ACP  (cytosol)
   Genes: GAPFILLING

105. 1-tetradec-7-enoyl-sn-glycerol 3-phosphate O-acyltransferase (n-C14:1), EC 2.3.1.51
   Tetradecenoyl-ACP + 1-tetradec-7-enoyl-sn-glycerol 3-phosphate -> ACP + 1,2-ditetradec-7-enoyl-sn-glycerol 3-phosphate  (cytosol)
   Genes: peg.563

106. CDP-diacylglycerol synthetase (n-C14:1), EC 2.7.7.41
   CTP + 1,2-ditetradec-7-enoyl-sn-glycerol 3-phosphate <-> PPi + CDP-1,2-ditetradec-7-enoylglycerol  (cytosol)
   Genes: peg.720

107. Phosphatidylserine syntase (n-C14:1), EC 2.7.8.8
   L-Serine + CDP-1,2-ditetradec-7-enoylglycerol -> CMP + H+ + phosphatidylserine ditetradec-7-enoyl  (cytosol)
   Genes: peg.121

108. Phosphatidylserine decarboxylase (n-C14:1), EC 4.1.1.65
   2 H+ + phosphatidylserine ditetradec-7-enoyl <-> CO2 + phosphatidylethanolamine ditetradec-7-enoyl  (cytosol)
   Genes: peg.120

109. Phosphatidylglycerol synthase (n-C14:1), EC 2.7.8.5
   Glycerol-3-phosphate + CDP-1,2-ditetradec-7-enoylglycerol <-> CMP + Phosphatidylglycerophosphate ditetradec-7-enoyl  (cytosol)
   Genes: peg.454

110. phosphatidylglycerol phosphate phosphatase (n-C14:1), EC 3.1.3.27
   H2O + Phosphatidylglycerophosphate ditetradec-7-enoyl -> Phosphate + H+ + Phosphatidylglycerol ditetradec-7-enoyl  (cytosol)
   Genes: peg.455

111. glycerol-3-phosphate acyltransferase (C12:0), EC 2.3.1.15
   Glycerol-3-phosphate + Dodecanoyl-ACP -> ACP + 1-dodecanoyl-sn-glycerol 3-phosphate  (cytosol)
   Genes: peg.1164 and peg.686

112. 1-tetradecanoyl-sn-glycerol 3-phosphate O-acyltransferase (n-C12:0), EC 2.3.1.51
   Dodecanoyl-ACP + 1-dodecanoyl-sn-glycerol 3-phosphate -> ACP + 1,2-didodecanoyl-sn-glycerol 3-phosphate  (cytosol)
   Genes: peg.563

113. CDP-diacylglycerol synthetase (n-C12:0), EC 2.7.7.41
   CTP + 1,2-didodecanoyl-sn-glycerol 3-phosphate <-> PPi + CDP-1,2-didodecanoylglycerol  (cytosol)
   Genes: peg.720

114. Phosphatidylglycerol synthase (n-C12:0), EC 2.7.8.5
   Glycerol-3-phosphate + CDP-1,2-didodecanoylglycerol <-> CMP + Phosphatidylglycerophosphate didodecanoyl  (cytosol)
   Genes: peg.454

115. phosphatidylglycerol phosphate phosphatase (n-C14:0), EC 3.1.3.27
   H2O + Phosphatidylglycerophosphate didodecanoyl -> Phosphate + H+ + Phosphatidylglycerol didodecanoyl  (cytosol)
   Genes: peg.455

116. Phosphatidylserine syntase (n-C12:0), EC 2.7.8.8
   L-Serine + CDP-1,2-didodecanoylglycerol -> CMP + H+ + phosphatidylserine didodecanoyl  (cytosol)
   Genes: peg.121

117. Phosphatidylserine decarboxylase (n-C12:0), EC 4.1.1.65
   2 H+ + phosphatidylserine didodecanoyl <-> CO2 + phosphatidylethanolamine didodecanoyl  (cytosol)
   Genes: peg.120

118. Phosphatidylglycerol synthase (n-C16:1), EC 2.7.8.5
   Glycerol-3-phosphate + CDP-1,2-dihexadec-9-enoylglycerol <-> CMP + Phosphatidylglycerophosphate dihexadec-9-enoyl  (cytosol)
   Genes: peg.454

119. phosphatidylglycerol phosphate phosphatase (n-C16:1), EC 3.1.3.27
   H2O + Phosphatidylglycerophosphate dihexadec-9-enoyl -> Phosphate + H+ + Phosphatidylglycerol dihexadec-9-enoyl  (cytosol)
   Genes: peg.455

120. anteisopentadecanoyl-glycerol-3-phosphate O-acyltransferase, EC 2.3.1.15
   Glycerol-3-phosphate + fa4coa -> CoA + 1-anteisopentadecanoyl-sn-glycerol 3-phosphate  (cytosol)
   Genes: peg.1164 and peg.686

121. anteisopentadecanoyl-1-acylglycerol-3-phosphate O-acyltransferase, EC 2.3.1.51
   fa4coa + 1-anteisopentadecanoyl-sn-glycerol 3-phosphate -> CoA + 1,2-dianteisopentadecanoyl-sn-glycerol 3-phosphate  (cytosol)
   Genes: peg.563

122. anteisopentadecanoyl-phosphatidate cytidylyltransferase, EC 2.7.7.41
   CTP + 1,2-dianteisopentadecanoyl-sn-glycerol 3-phosphate <-> PPi + CDP-1,2-dianteisopentadecanoylglycerol  (cytosol)
   Genes: peg.720

123. anteisopentadecanoyl-CDPdiacylglycerol-serine O-phosphatidyltransferase, EC 2.7.8.8
   L-Serine + CDP-1,2-dianteisopentadecanoylglycerol -> CMP + H+ + Dianteisopentadecanoylphosphatidylserine  (cytosol)
   Genes: peg.121

124. anteisopentadecanoyl-phosphatidylserine decarboxylase, EC 4.1.1.65
   2 H+ + Dianteisopentadecanoylphosphatidylserine <-> CO2 + Dianteisopentadecanoylphosphatidylethanolamine  (cytosol)
   Genes: peg.120

125. anteisopentadecanoyl-CDPdiacylglycerol:sn-glycerol-3-phosphate 3-phosphatidyltransferase, EC 2.7.8.5
   Glycerol-3-phosphate + CDP-1,2-dianteisopentadecanoylglycerol <-> CMP + Dianteisopentadecanoylphosphatidylglycerophosphate  (cytosol)
   Genes: peg.454

126. anteisopentadecanoyl-Phosphatidylglycerophosphate phosphohydrolase, EC 3.1.3.27
   H2O + Dianteisopentadecanoylphosphatidylglycerophosphate -> Phosphate + H+ + Dianteisopentadecanoylphosphatidylglycerol  (cytosol)
   Genes: peg.455

127. palmitoyl-glycerol-3-phosphate O-acyltransferase, EC 2.3.1.15
   Glycerol-3-phosphate + Palmitoyl-CoA -> CoA + 1-hexadecanoyl-sn-glycerol 3-phosphate  (cytosol)
   Genes: peg.1164 and peg.686

128. palmitoyl-1-acylglycerol-3-phosphate O-acyltransferase, EC 2.3.1.51
   Palmitoyl-CoA + 1-hexadecanoyl-sn-glycerol 3-phosphate -> CoA + 1,2-dihexadecanoyl-sn-glycerol 3-phosphate  (cytosol)
   Genes: peg.563

129. CDP-diacylglycerol synthetase (n-C16:0), EC 2.7.7.41
   CTP + 1,2-dihexadecanoyl-sn-glycerol 3-phosphate <-> PPi + CDP-1,2-dihexadecanoylglycerol  (cytosol)
   Genes: peg.720

130. Phosphatidylserine syntase (n-C16:0), EC 2.7.8.8
   L-Serine + CDP-1,2-dihexadecanoylglycerol -> CMP + H+ + phosphatidylserine dihexadecanoyl  (cytosol)
   Genes: peg.121

131. Phosphatidylserine decarboxylase (n-C16:0), EC 4.1.1.65
   2 H+ + phosphatidylserine dihexadecanoyl <-> CO2 + phosphatidylethanolamine dihexadecanoyl  (cytosol)
   Genes: peg.120

132. Phosphatidylglycerol synthase (n-C16:0), EC 2.7.8.5
   Glycerol-3-phosphate + CDP-1,2-dihexadecanoylglycerol <-> CMP + Phosphatidylglycerophosphate dihexadecanoyl  (cytosol)
   Genes: peg.454

133. phosphatidylglycerol phosphate phosphatase (n-C16:0), EC 3.1.3.27
   H2O + Phosphatidylglycerophosphate dihexadecanoyl -> Phosphate + H+ + Phosphatidylglycerol dihexadecanoyl  (cytosol)
   Genes: peg.455

134. 1-hexadecanoyl-sn-glycerol 3-phosphate O-acyltransferase (n-C16:0), EC 2.3.1.51
   Palmitoyl-ACP + 1-hexadecanoyl-sn-glycerol 3-phosphate -> ACP + 1,2-dihexadecanoyl-sn-glycerol 3-phosphate  (cytosol)
   Genes: peg.563

135. Phosphatidylglycerol synthase (n-C18:0), EC 2.7.8.5
   Glycerol-3-phosphate + CDP-1,2-dioctadecanoylglycerol <-> CMP + Phosphatidylglycerophosphate dioctadecanoyl  (cytosol)
   Genes: peg.454

136. phosphatidylglycerol phosphate phosphatase (n-C18:0), EC 3.1.3.27
   H2O + Phosphatidylglycerophosphate dioctadecanoyl -> Phosphate + H+ + Phosphatidylglycerol dioctadecanoyl  (cytosol)
   Genes: peg.455

137. glycerol-3-phosphate acyltransferase (C18:0), EC 2.3.1.15
   Glycerol-3-phosphate + Octadecanoyl-ACP -> ACP + 1-octadecanoyl-sn-glycerol 3-phosphate  (cytosol)
   Genes: peg.1164 and peg.686

138. 1-octadecanoyl-sn-glycerol 3-phosphate O-acyltransferase (n-C18:0), EC 2.3.1.51
   Octadecanoyl-ACP + 1-octadecanoyl-sn-glycerol 3-phosphate -> ACP + 1,2-dioctadecanoyl-sn-glycerol 3-phosphate  (cytosol)
   Genes: peg.563

139. CDP-diacylglycerol synthetase (n-C18:0), EC 2.7.7.41
   CTP + 1,2-dioctadecanoyl-sn-glycerol 3-phosphate <-> PPi + CDP-1,2-dioctadecanoylglycerol  (cytosol)
   Genes: peg.720

140. Phosphatidylserine syntase (n-C18:0), EC 2.7.8.8
   L-Serine + CDP-1,2-dioctadecanoylglycerol -> CMP + H+ + phosphatidylserine dioctadecanoyl  (cytosol)
   Genes: peg.121